De Novo Triacylglycerol Biosynthesis TG(a-21:0/19:0/22:0) (PW164217)

Organism: Bos taurus
Category: Metabolic
Propagated by homology from PW039012

Description
A triglyceride (TG, triacylglycerol, TAG, or triacylglyceride) is an ester derived from glycerol and three fatty acids. Triglycerides are the main constituents of body fat in humans and other animals, as well as vegetable fat. They are also present in the blood to enable the bidirectional transference of adipose fat and blood glucose from the liver, and are a major component of human skin oils. (Wikipedia) De novo biosynthesis of triglycerides is also known as the phosphatidic acid pathway, and it is mainly associated with the liver and adipose tissue. All membrane-localized enzymes are coloured dark green in the image. First, dihydroxyacetone phosphate (or glycerone phosphate) from glycolysis is used by the cytosolic enzyme glycerol-3-phosphate dehydrogenase [NAD(+)] to synthesize sn-glycerol 3-phosphate. Second, the mitochondrial outer membrane enzyme glycerol-3-phosphate acyltransferase esterifies an acyl-group to the sn-1 position of sn-glycerol 3-phosphate to form 1-acyl-sn-glycerol 3-phosphate (lysophosphatidic acid or LPA). The next three steps are localized to the endoplasmic reticulum membrane. The enzyme 1-acyl-sn-glycerol-3-phosphate acyltransferase converts LPA into phosphatidic acid (1,2-diacyl-sn-glycerol 3-phosphate) by esterifying an acyl-group to the sn-2 position of the glycerol backbone. Next, magnesium-dependent phosphatidate phosphatase catalyzes the conversion of phosphatidic acid into diacylglycerol. Last, the enzyme diacylglycerol O-acyltransferase synthesizes triacylglycerol from diacylglycerol and a fatty acyl-CoA.

Proteins
Glycerol-3-phosphate dehydrogenase [NAD(+)], cytoplasmic (GPD1, Q5EA88)

Metabolites
Anteisoheneicosanoyl-CoA; Coenzyme A; DG(a-21:0/19:0/0:0); Dihydroxyacetone phosphate; Docosanoyl-CoA; Glycerol 3-phosphate; Hydrogen Ion; LysoPA(a-21:0/0:0); NAD; NADH; Nonadecanoyl-CoA; PA(a-21:0/19:0); Phosphate; TG(a-21:0/19:0/22:0); Water

Reactions among these elements
1. Dihydroxyacetone phosphate + NADH => Glycerol 3-phosphate + NAD; catalyst: Glycerol-3-phosphate dehydrogenase [NAD(+)], cytoplasmic (GPD1)
2. Anteisoheneicosanoyl-CoA + Glycerol 3-phosphate => Coenzyme A + LysoPA(a-21:0/0:0); catalyst: Glycerol-3-phosphate acyltransferase (GNPAT)
3. LysoPA(a-21:0/0:0) + Nonadecanoyl-CoA => Coenzyme A + PA(a-21:0/19:0); catalyst: 1-Acyl-sn-glycerol-3-phosphate acyltransferase
4. PA(a-21:0/19:0) + Water => DG(a-21:0/19:0/0:0) + Phosphate; catalyst: Phosphatidate phosphatase
5. DG(a-21:0/19:0/0:0) + Docosanoyl-CoA => TG(a-21:0/19:0/22:0) + Coenzyme A; catalyst: Diacylglycerol O-acyltransferase